Pyruvate metabolism in Enterococcus faecium ERV1
Subsystem of AGORA2 Enterococcus faecium ERV1, a genome-scale metabolic model of Enterococcus faecium ERV1, version 2.01. It holds 23 reactions and 43 genes.

- Acetate + ATP <-> Acetyl phosphate + ADP in the cytosol. acetate kinase (EC 2.7.2.1), encoded by HMPREF1361_RS04205 or E6A31_RS11830.
- Acetyl-CoA + phosphate <-> Acetyl phosphate + CoA in the cytosol. phosphotransacetylase (EC 2.3.1.8), encoded by pta or HMPREF1361_RS00855.
- (R)-Acetoin <-> (S)-Acetoin in the cytosol. (R)-Acetoin racemase, encoded by WP_002287380.1 or HMPREF1361_RS08720.
- D-Glyceraldehyde + H+ + NADH <-> Glycerol + NAD+ in the cytosol. alcohol dehydrogenase (glycerol) (EC 1.1.1.1), encoded by E6A31_RS07065 or E6A31_RS07060 or E6A31_RS00955 or WP_002287572.1 or E6A31_RS02965 or E6A31_RS13330 or HMPREF1361_RS10320 or HMPREF1361_RS08070.
- glycerone + Phosphoenolpyruvate -> Dihydroxyacetone phosphate + Pyruvate in the cytosol. Dihydroxyacetone phosphotransferase (EC 2.7.1.121), encoded by HMPREF1361_RS10915 or HMPREF1361_RS10915 or HMPREF1361_RS10905 or HMPREF1361_RS10910.
- Dihydroxyacetone phosphate -> methylglyoxal + phosphate in the cytosol. Methylglyoxal Synthase (EC 4.2.3.3), encoded by HMPREF1361_RS10185 or mgsA.
- Reduced glutathione + methylglyoxal -> (R)-S-lactoylglutathionate(1-) in the cytosol. Lactoylglutathione Lyase (EC 4.4.1.5), encoded by gloA or E6A31_RS07350 or HMPREF1361_RS03255 or WP_002289210.1.
- H2O + (R)-S-lactoylglutathionate(1-) -> Reduced glutathione + H+ + D-lactate in the cytosol. Hydroxyacylglutathione Hydrolase (EC 3.1.2.6), encoded by HMPREF1361_RS06275.
- 2 Ferricytochrome c + D-lactate -> 2 Ferrocytochrome C + 2 H+ + Pyruvate in the cytosol. D-Lactate dehydrogenase irreversible (EC 1.1.2.4, 1.1.2.5), encoded by HMPREF1361_RS06635 or HMPREF1361_RS07395.
- 2-Oxobutanoate + H+ + Pyruvate -> (S)-2-Aceto-2-hydroxybutanoate + CO2 in the cytosol. 2-aceto-2-hydroxybutanoate synthase (EC 2.2.1.6), encoded by WP_002289620.1.
- D-lactate + NAD+ <-> H+ + NADH + Pyruvate in the cytosol. D-Lactate Dehydrogenase (EC 1.1.1.28), encoded by (HMPREF1361_RS07395 or HMPREF1361_RS06635) or (HMPREF1361_RS07395 or HMPREF1361_RS06635).
- CoA + Pyruvate -> Acetyl-CoA + Formate in the cytosol. pyruvate formate lyase (EC 2.3.1.54), encoded by HMPREF1361_RS12800 or HMPREF1361_RS12805.
- Acetaldehyde + CoA + NAD+ <-> Acetyl-CoA + H+ + NADH in the cytosol. acetaldehyde dehydrogenase (acetylating) (EC 1.2.1.10), encoded by HMPREF1361_RS08070.
- Acetyl-CoA + Carboxybiotin-carboxyl-carrier protein -> Holocarboxylase (biotin covalent bound to Lys residue of apoC) + Malonyl-CoA in the cytosol. Acetyl-CoA:carbon-dioxide ligase (ADP-forming) (EC 6.4.1.2), encoded by HMPREF1361_RS05605 and HMPREF1361_RS05610.
- Acetyl-CoA + CO2 + Reduced ferredoxin <-> CoA + Oxidized ferredoxin + H+ + Pyruvate in the cytosol. Pyruvate-flavodoxin oxidoreductase (EC 1.2.7.-) (EC 1.2.7.1), encoded by HMPREF1361_RS08835.
- H+ + O2 + phosphate + Pyruvate -> Acetyl phosphate + CO2 + Hydrogen peroxide in the cytosol. pyruvate oxidase (EC 1.2.3.3), encoded by HMPREF1361_RS02270 or spxB.
- D-lactate + Ubiquinone-8 -> Pyruvate + Ubiquinol-8 in the cytosol. D-lactate dehydrogenase (EC 1.1.2.4), encoded by HMPREF1361_RS07395 or HMPREF1361_RS06635.
- L-lactate -> Acetaldehyde + Formate in the cytosol. S lactate acetaldehyde lyase formate forming, encoded by HMPREF1361_RS02380.
- glycolaldehyde + H+ + NADH <-> 1,2-Ethanediol + NAD+ in the cytosol. Lactaldehyde reductase (glycolaldehyde), encoded by WP_033705284.1 or HMPREF1361_RS08010.
- 2 Ferricytochrome c + L-lactate -> 2 Ferrocytochrome C + 2 H+ + Pyruvate in the cytosol. L-Lactate dehydrogenase, irreversible, encoded by E6A31_RS12500 or HMPREF1361_RS03080 or E6A31_RS06465 or HMPREF1361_RS00060.
- L-lactate + Ubiquinone-8 -> Pyruvate + Ubiquinol-8 in the cytosol. L-Lactate dehydrogenase (ubiquinone) (EC 1.1.2.3), encoded by HMPREF1361_RS03080 or E6A31_RS12500 or HMPREF1361_RS00060 or E6A31_RS06465.
- L-lactate + Menaquinone 8 -> Menaquinol 8 + Pyruvate in the cytosol. L-Lactate dehydrogenase (menaquinone) (EC 1.1.2.3), encoded by HMPREF1361_RS00060 or E6A31_RS06465 or HMPREF1361_RS03080 or E6A31_RS12500.
- Acetate + Diphosphate -> Acetyl phosphate + phosphate in the cytosol. Pyrophosphate:acetate phosphotransferase, encoded by HMPREF1361_RS05710 or arcC.